Ubiquinone and other terpenoid-quinone biosynthesis in Blautia nov ERR2230136
Subsystem of AGORA2 Blautia nov ERR2230136, a genome-scale metabolic model of Blautia nov ERR2230136, version 2.01. It holds 13 reactions.

- chorismate → 4-hydroxybenzoate + Pyruvate in the cytosol. Chorismate pyruvate lyase (EC 4.1.3.40), no gene assigned.
- 4-hydroxybenzoate + all-trans-Octaprenyl diphosphate → 3-Octaprenyl-4-hydroxybenzoate + Diphosphate in the cytosol. Hydroxybenzoate octaprenyltransferase (EC 2.5.1.39), no gene assigned.
- 3-Octaprenyl-4-hydroxybenzoate + proton → 2-Octaprenylphenol + Carbon dioxide in the cytosol. Octaprenyl-hydroxybenzoate decarboxylase (EC 4.1.1.-), no gene assigned.
- 2-Octaprenylphenol + 2 ATP + 3 Water + Nicotinamide adenine dinucleotide → 2-Octaprenyl-6-hydroxyphenol + 2 ADP + 3 proton + Nicotinamide adenine dinucleotide - reduced + 2 hydrogenphosphate in the cytosol. 2-Octaprenylphenol hydroxylase (anaerobic), no gene assigned.
- 2-Octaprenyl-6-hydroxyphenol + S-Adenosyl-L-methionine → 2-Octaprenyl-6-methoxyphenol + S-Adenosyl-L-homocysteine + proton in the cytosol. 2-octaprenyl-6-hydroxyphenol methylase (EC 2.1.1.222, 2.1.1.64), no gene assigned.
- 2-Octaprenyl-6-methoxyphenol + 2 ATP + 3 Water + Nicotinamide adenine dinucleotide → 2-Octaprenyl-6-methoxy-1,4-benzoquinol + 2 ADP + 3 proton + Nicotinamide adenine dinucleotide - reduced + 2 hydrogenphosphate in the cytosol. 2-octaprenyl-6-methoxyphenol hydroxylase (anaerobic) (EC 1.14.13.-), no gene assigned.
- 2-Octaprenyl-6-methoxy-1,4-benzoquinol + S-Adenosyl-L-methionine → 2-Octaprenyl-3-methyl-6-methoxy- 1,4-benzoquinol + S-Adenosyl-L-homocysteine + proton in the cytosol. 2-Octaprenyl-6-methoxy-benzoquinol methylase (EC 2.1.1.201), no gene assigned.
- 2-Octaprenyl-3-methyl-6-methoxy- 1,4-benzoquinol + 2 ATP + 3 Water + Nicotinamide adenine dinucleotide → 2-Octaprenyl-3-methyl-5-hydroxy-6-methoxy-1,4-benzoquinol + 2 ADP + 3 proton + Nicotinamide adenine dinucleotide - reduced + 2 hydrogenphosphate in the cytosol. 2-Octaprenyl-3-methyl-6-methoxy-1,4-benzoquinol hydroxylase (anaerobic) (EC 1.14.13.-), no gene assigned.
- 2-Octaprenyl-3-methyl-5-hydroxy-6-methoxy-1,4-benzoquinol + S-Adenosyl-L-methionine → S-Adenosyl-L-homocysteine + proton + Ubiquinol-8 in the cytosol. 3-Dimethylubiquinonol 3-methyltransferase (EC 2.1.1.64), no gene assigned.
- S-Adenosyl-L-homocysteine + proton + Menaquinone 7 → 2-Demethylmenaquinone 7 + S-Adenosyl-L-methionine in the cytosol. S-adenosylmethione:2-demthylmenaquinone methyltransferase (menaquinone 7), reversed (EC 2.1.1.163), no gene assigned.
- 2-Demethylmenaquinone 7 + Carbon dioxide + Nicotinamide adenine dinucleotide - reduced + Diphosphate → 1,4-Dihydroxy-2-naphthoate + all-trans-Heptaprenyl diphosphate + Nicotinamide adenine dinucleotide in the cytosol. 1,4-dihydroxy-2-naphthoate polyprenyltransferase (EC 2.5.1.74), no gene assigned.
- 1,4-Dihydroxy-2-naphthoate + proton + all-trans-Octaprenyl diphosphate → 2-Demethylmenaquinol 8 + Carbon dioxide + Diphosphate in the cytosol. 1,4-dihydroxy-2-naphthoate octaprenyltransferase (EC 2.5.1.74), no gene assigned.
- 2-Demethylmenaquinol 8 + S-Adenosyl-L-methionine → S-Adenosyl-L-homocysteine + proton + Menaquinol 8 in the cytosol. S-adenosylmethione:2-demthylmenaquinole methyltransferase (menaquinone 8) (EC 2.1.1.163), no gene assigned.